Polyketide sugar unit biosynthesis - Bifidobacterium longum subsp. longum JDM301
KEGG pathway bll00523
Organism: Bifidobacterium longum subsp. longum JDM301 (Prokaryotes > Bacteria > Actinomycetota > Bifidobacterium)
The steps and any description are KEGG's general ones. This genome's genes are matched to them by orthology.
Class: Metabolism > Metabolism of terpenoids and polyketides

## Reactions
  dTDP-glucose => dTDP-4-oxo-6-deoxy-D-glucose. dTDP-glucose <=> dTDP-4-oxo-6-deoxy-D-glucose + H2O (R06513, EC 4.2.1.46). Catalysed by dTDP-glucose 4,6-dehydratase: BLJ_1872, BLJ_1892.
